AGORA 1.03 Methyloversatilis universalis FAM5: Pentose phosphate pathway
Organism: Methyloversatilis universalis FAM5
11 reactions and 13 genes.

1. beta-D-Glucose:quinone 1-oxoreductase (menaquinone) (GNOXmq)
   beta D-glucose + Menaquinone 8 <=> Gluconolactone + Menaquinol 8  (cytosol)
   Genes: 1000565.3.peg.3221

2. beta-D-Glucose:quinone 1-oxoreductase (ubiquinone) (GNOXuq)
   beta D-glucose + Ubiquinone-8 <=> Gluconolactone + Ubiquinol-8  (cytosol)
   Genes: 1000565.3.peg.3221

3. Phosphoribosylpyrophosphate Synthetase (PRPPS), EC 2.7.6.1
   ATP + alpha-D-Ribose 5-phosphate <=> AMP + H+ + 5-Phospho-alpha-D-ribose 1-diphosphate  (cytosol)
   Genes: g.3.peg.2702

4. Ribose-5-Phosphate Isomerase (RPI), EC 5.3.1.6
   alpha-D-Ribose 5-phosphate <=> D-ribulose 5-phosphate(2-)  (cytosol)
   Genes: 1000565.3.peg.2227

5. Ribulose 5-Phosphate 3-Epimerase (RPE), EC 5.1.3.1
   D-ribulose 5-phosphate(2-) <=> D-xylulose 5-phosphate(2-)  (cytosol)
   Genes: ((g.3.peg.2365 or g.3.peg.1741)) or ((g.3.peg.997))

6. Transketolase (TKT1), EC 2.2.1.1
   alpha-D-Ribose 5-phosphate + D-xylulose 5-phosphate(2-) <=> Glyceraldehyde 3-phosphate + Sedoheptulose 7-phosphate  (cytosol)
   Genes: 1000565.3.peg.2214 or 1000565.3.peg.3025

7. Transaldolase (TALA), EC 2.2.1.2
   Glyceraldehyde 3-phosphate + Sedoheptulose 7-phosphate <=> D-Erythrose 4-phosphate + D-Fructose 6-phosphate  (cytosol)
   Genes: 1000565.3.peg.3491

8. Sedoheptulose 1,7-bisphosphate D-glyceraldehyde-3-phosphate-lyase (FBA3), EC 4.1.2, 4.1.2.13
   Sedoheptulose 1,7-bisphosphate <=> Dihydroxyacetone phosphate + D-Erythrose 4-phosphate  (cytosol)
   Genes: g.3.peg.1541 or g.3.peg.2595

9. Transketolase (TKT2), EC 2.2.1.1
   D-Erythrose 4-phosphate + D-xylulose 5-phosphate(2-) <=> D-Fructose 6-phosphate + Glyceraldehyde 3-phosphate  (cytosol)
   Genes: 1000565.3.peg.2214 or 1000565.3.peg.3025

10. ATPSedoheptulose 7-phosphate 1-phosphotransferase (PFK_3), EC 2.7.1, 2.7.1.11
   ATP + Sedoheptulose 7-phosphate => ADP + H+ + Sedoheptulose 1,7-bisphosphate  (cytosol)
   Genes: g.3.peg.847

11. D-Xylulose 5-phosphate D-glyceraldehyde-3-phosphate-lyase (XU5PG3PL)
   phosphate + D-xylulose 5-phosphate(2-) => Acetyl phosphate + Glyceraldehyde 3-phosphate + H2O  (cytosol)
   Genes: g.3.peg.255